KBase model GCF_000012985.1: Alanine, aspartate and glutamate metabolism
Organism: Hahella chejuensis KCTC 2396
15 reactions and 30 genes.
The model file names no subsystems; reactions are grouped by the subsystem or pathway that their identifiers have in BiGG, VMH, KEGG or MetaCyc, so a group may be only a fragment of its pathway.

1. L-Aspartic acid:oxygen oxidoreductase (deaminating) (rxn00262_c0), EC 1.4.3.16, 1.4.3.2
   H2O + O2 + L-Aspartate -> NH3 + H2O2 + Oxaloacetate  (cytosol)
   Genes: HCH_RS08110

2. L-Aspartate:2-oxoglutarate aminotransferase (rxn00260_c0), EC 2.6.1.1
   2-Oxoglutarate + L-Aspartate <-> L-Glutamate + Oxaloacetate  (cytosol)
   Genes: HCH_RS03195 and HCH_RS22335 and HCH_RS14965 and HCH_RS12640

3. L-glutamine:D-fructose-6-phosphate isomerase (deaminating) (rxn00555_c0), EC 2.6.1.16
   L-Glutamine + D-fructose-6-phosphate <-> L-Glutamate + D-Glucosamine phosphate  (cytosol)
   Genes: HCH_RS31885

4. (S)-1-pyrroline-5-carboxylate:NAD+ oxidoreductase (rxn00503_c0), EC 1.5.1.12
   2 H2O + NAD + 1-Pyrroline-5-carboxylate <-> NADH + L-Glutamate + H+  (cytosol)
   Genes: HCH_RS08260

5. L-Glutamate:NAD+ oxidoreductase (deaminating) (rxn00182_c0), EC 1.4.1.2, 1.4.1.3, 1.4.1.4
   H2O + NAD + L-Glutamate <-> NADH + NH3 + 2-Oxoglutarate + H+  (cytosol)
   Genes: HCH_RS21430

6. L-Glutamate:NADP+ oxidoreductase (transaminating) (rxn00085_c0), EC 1.4.1.13
   NADP + 2 L-Glutamate <-> NADPH + 2-Oxoglutarate + L-Glutamine + H+  (cytosol)
   Genes: HCH_RS19100 and HCH_RS25615 and HCH_RS26830 and HCH_RS26825

7. L-aspartate:L-glutamine amido-ligase (AMP-forming) (rxn00416_c0), EC 6.3.5.4
   H2O + ATP + L-Aspartate + L-Glutamine -> PPi + AMP + L-Glutamate + 2 H+ + L-Asparagine  (cytosol)
   Genes: HCH_RS27230 and HCH_RS10830 and HCH_RS10880 and HCH_RS10885 and HCH_RS07500

8. L-Glutamate:ammonia ligase (ADP-forming) (rxn00187_c0), EC 6.3.1.2
   ATP + NH3 + L-Glutamate -> ADP + Phosphate + L-Glutamine + H+  (cytosol)
   Genes: (HCH_RS28510 and HCH_RS03295) or HCH_RS04675

9. L-Glutamine amidohydrolase (rxn00189_c0), EC 3.5.1.2, 3.5.1.38, 6.3.5.4
   H2O + L-Glutamine -> NH3 + L-Glutamate  (cytosol)
   Genes: HCH_RS31530 or HCH_RS26625

10. L-glutamate 1-carboxy-lyase (4-aminobutanoate-forming) (rxn00194_c0), EC 4.1.1.15
   L-Glutamate + H+ -> CO2 + GABA  (cytosol)
   Genes: HCH_RS04500

11. L-Alanine:glyoxylate aminotransferase (rxn00272_c0), EC 2.6.1.44
   L-Alanine + Glyoxalate <-> Pyruvate + Glycine  (cytosol)
   Genes: HCH_RS24005

12. L-Alanine:NAD+ oxidoreductase (deaminating) (rxn00278_c0), EC 1.4.1.1
   H2O + NAD + L-Alanine <-> NADH + NH3 + Pyruvate + H+  (cytosol)
   Genes: HCH_RS04415

13. L-Citrulline:L-aspartate ligase (AMP-forming) (rxn01434_c0), EC 6.3.4.5
   ATP + L-Aspartate + Citrulline <-> PPi + AMP + 2 H+ + L-Argininosuccinate  (cytosol)
   Genes: HCH_RS22420

14. 2-(Nomega-L-arginino)succinate arginine-lyase (fumarate-forming) (rxn00802_c0), EC 4.3.2.1
   L-Argininosuccinate <-> L-Arginine + Fumarate  (cytosol)
   Genes: HCH_RS09220 and HCH_RS01340 and HCH_RS15555

15. L-Aspartate ammonia-lyase (rxn00347_c0), EC 3.5.1.38, 4.3.1.1
   L-Aspartate <-> NH3 + Fumarate  (cytosol)
   Genes: HCH_RS08330

Genes: HCH_RS08110, HCH_RS27230, HCH_RS10830, HCH_RS10880, HCH_RS10885, HCH_RS07500, HCH_RS09220, HCH_RS01340, HCH_RS15555, HCH_RS24005, HCH_RS31885, HCH_RS08260, HCH_RS21430, HCH_RS28510, HCH_RS03295, HCH_RS04675, HCH_RS31530, HCH_RS26625, HCH_RS04415, HCH_RS03195, HCH_RS22335, HCH_RS14965, HCH_RS12640, HCH_RS04500, HCH_RS22420, HCH_RS19100, HCH_RS25615, HCH_RS26830, HCH_RS26825, HCH_RS08330